Reactions with no subsystem in Saccharomyces cerevisiae S288C (part 85 of 128)
Subsystem of modelSCE_Humantransferin (edkerk/pcSecYeastSpecies), a genome-scale metabolic model of Saccharomyces cerevisiae S288C. It holds 21260 reactions and 874 genes.

- 650 H2O + 650 ATP + YPL061W_subunit -> 650 H+ + 650 phosphate + 36 L-glutamate + 12 L-methionine + 44 L-alanine + 11 L-glutamine + 650 ADP + 27 L-aspartate + 45 L-glycine + 17 L-arginine + 27 L-asparagine + 24 L-serine + 7 L-cysteine + 4 L-histidine + 35 L-isoleucine + 21 L-proline + 37 L-threonine + 4 L-tryptophan + 16 L-tyrosine + 38 L-leucine + 37 L-lysine + 21 L-phenylalanine + 38 L-valine in the cytoplasm. r_YPL061W_subunit_degradation, no gene assigned.
- YPL069C_peptide -> YPL069C_folding in the cytoplasm. YPL069C folding into c, no gene assigned.
- YPL069C_folding -> YPL069C_misfolding in the cytoplasm. YPL069C Misfolding, no gene assigned.
- YPL069C_misfolding -> YPL069C_subunit in the cytoplasm. YPL069C Misfolding, no gene assigned.
- 435 H2O + 435 ATP + YPL069C_subunit -> 435 H+ + 435 phosphate + 20 L-glutamate + 11 L-methionine + 11 L-alanine + 15 L-glutamine + 435 ADP + 20 L-aspartate + 12 L-glycine + 12 L-arginine + 29 L-asparagine + 22 L-serine + 13 L-histidine + 33 L-isoleucine + 13 L-proline + 19 L-threonine + 2 L-tryptophan + 11 L-tyrosine + 51 L-leucine + 18 L-lysine + 13 L-phenylalanine + 11 L-valine in the cytoplasm. r_YPL069C_subunit_degradation, no gene assigned.
- YPL076W_peptide -> YPL076W_translocate_1 in the cytoplasm. YPL076W signal peptide recognition, no gene assigned.
- YPL076W_translocate_1 -> YPL076W_translocate_2 in the cytoplasm. YPL076W signal peptide recognition, no gene assigned.
- 2 H2O + 2 GTP + YPL076W_translocate_2 -> H+ + 2 phosphate + 2 GDP + YPL076W_translocate_3 in the cytoplasm. Biding of YPL076W-SRPC-SRC to the translocator SEC61C SRCPC and SRC dissociation, no gene assigned.
- 2 H2O + 2 GTP + YPL076W_translocate_2 -> H+ + 2 phosphate + 2 GDP + YPL076W_translocate_3 in the cytoplasm. Biding of YPL076W-SRPC-SRC to the translocator SEC61C alternative SRCPC and SRC dissociation, no gene assigned.
- YPL087W_peptide -> YPL087W_translocate_1 in the cytoplasm. YPL087W_Post_translation_PSTA_sec_RAC_complex, no gene assigned.
- H2O + ATP + YPL087W_translocate_1 -> H+ + phosphate + ADP + YPL087W_translocate_2 in the cytoplasm. YPL087W_Post_translation_PSTA_sec_Ssa1_Ydj1_Snl1_complex, no gene assigned.
- YPL087W_translocate_2 -> YPL087W_translocate_3 in the cytoplasm. YPL087W_Post_translation_PSTA_sec_SEC61SEC63C_complex, no gene assigned.
- YPL088W_peptide -> YPL088W_folding in the cytoplasm. YPL088W folding into c, no gene assigned.
- YPL088W_folding -> YPL088W_misfolding in the cytoplasm. YPL088W Misfolding, no gene assigned.
- YPL088W_misfolding -> YPL088W_subunit in the cytoplasm. YPL088W Misfolding, no gene assigned.
- 444 H2O + 444 ATP + YPL088W_subunit -> 444 H+ + 444 phosphate + 29 L-glutamate + 11 L-methionine + 17 L-alanine + 12 L-glutamine + 444 ADP + 18 L-aspartate + 16 L-glycine + 19 L-arginine + 14 L-asparagine + 22 L-serine + 4 L-cysteine + 11 L-histidine + 27 L-isoleucine + 11 L-proline + 18 L-threonine + 5 L-tryptophan + 14 L-tyrosine + 35 L-leucine + 27 L-lysine + 13 L-phenylalanine + 20 L-valine in the cytoplasm. r_YPL088W_subunit_degradation, no gene assigned.
- YPL091W_peptide -> YPL091W_translocate_1 in the cytoplasm. YPL091W_Post_translation_PSTA_sec_RAC_complex, no gene assigned.
- H2O + ATP + YPL091W_translocate_1 -> H+ + phosphate + ADP + YPL091W_translocate_2 in the cytoplasm. YPL091W_Post_translation_PSTA_sec_Ssa1_Ydj1_Snl1_complex, no gene assigned.
- YPL091W_translocate_2 -> YPL091W_translocate_3 in the cytoplasm. YPL091W_Post_translation_PSTA_sec_SEC61SEC63C_complex, no gene assigned.
- YPL092W_peptide -> YPL092W_translocate_1 in the cytoplasm. YPL092W signal peptide recognition, no gene assigned.
- YPL092W_translocate_1 -> YPL092W_translocate_2 in the cytoplasm. YPL092W signal peptide recognition, no gene assigned.
- 2 H2O + 2 GTP + YPL092W_translocate_2 -> H+ + 2 phosphate + 2 GDP + YPL092W_translocate_3 in the cytoplasm. Biding of YPL092W-SRPC-SRC to the translocator SEC61C SRCPC and SRC dissociation, no gene assigned.
- 2 H2O + 2 GTP + YPL092W_translocate_2 -> H+ + 2 phosphate + 2 GDP + YPL092W_translocate_3 in the cytoplasm. Biding of YPL092W-SRPC-SRC to the translocator SEC61C alternative SRCPC and SRC dissociation, no gene assigned.
- YPL096C_A_peptide -> YPL096C_A_translocate_1 in the cytoplasm. YPL096C_A signal peptide recognition, no gene assigned.
- YPL096C_A_translocate_1 -> YPL096C_A_translocate_2 in the cytoplasm. YPL096C_A signal peptide recognition, no gene assigned.
- 2 H2O + 2 GTP + YPL096C_A_translocate_2 -> H+ + 2 phosphate + 2 GDP + YPL096C_A_translocate_3 in the cytoplasm. Biding of YPL096C_A-SRPC-SRC to the translocator SEC61C SRCPC and SRC dissociation, no gene assigned.
- 2 H2O + 2 GTP + YPL096C_A_translocate_2 -> H+ + 2 phosphate + 2 GDP + YPL096C_A_translocate_3 in the cytoplasm. Biding of YPL096C_A-SRPC-SRC to the translocator SEC61C alternative SRCPC and SRC dissociation, no gene assigned.
- YPL110C_peptide -> YPL110C_folding in the cytoplasm. YPL110C folding into c, no gene assigned.
- YPL110C_folding -> YPL110C_misfolding in the cytoplasm. YPL110C Misfolding, no gene assigned.
- YPL110C_misfolding -> YPL110C_subunit in the cytoplasm. YPL110C Misfolding, no gene assigned.
- 1589 H2O + 1589 ATP + YPL110C_subunit -> 1589 H+ + 1589 phosphate + 82 L-glutamate + 24 L-methionine + 74 L-alanine + 35 L-glutamine + 1589 ADP + 73 L-aspartate + 58 L-glycine + 55 L-arginine + 88 L-asparagine + 102 L-serine + 14 L-cysteine + 37 L-histidine + 88 L-isoleucine + 44 L-proline + 64 L-threonine + 13 L-tryptophan + 33 L-tyrosine + 136 L-leucine + 87 L-lysine + 47 L-phenylalanine + 70 L-valine in the cytoplasm. r_YPL110C_subunit_degradation, no gene assigned.
- YPL117C_peptide -> YPL117C_folding in the cytoplasm. YPL117C folding into c, no gene assigned.
- YPL117C_folding -> YPL117C_misfolding in the cytoplasm. YPL117C Misfolding, no gene assigned.
- YPL117C_misfolding -> YPL117C_subunit in the cytoplasm. YPL117C Misfolding, no gene assigned.
- 374 H2O + 374 ATP + YPL117C_subunit -> 374 H+ + 374 phosphate + 28 L-glutamate + 8 L-methionine + 13 L-alanine + 10 L-glutamine + 374 ADP + 21 L-aspartate + 13 L-glycine + 10 L-arginine + 22 L-asparagine + 14 L-serine + 7 L-cysteine + 10 L-histidine + 20 L-isoleucine + 14 L-proline + 16 L-threonine + 7 L-tryptophan + 6 L-tyrosine + 26 L-leucine + 19 L-lysine + 14 L-phenylalanine + 11 L-valine in the cytoplasm. r_YPL117C_subunit_degradation, no gene assigned.
- YPL147W_peptide -> YPL147W_translocate_1 in the cytoplasm. YPL147W_Post_translation_PSTA_sec_RAC_complex, no gene assigned.
- H2O + ATP + YPL147W_translocate_1 -> H+ + phosphate + ADP + YPL147W_translocate_2 in the cytoplasm. YPL147W_Post_translation_PSTA_sec_Ssa1_Ydj1_Snl1_complex, no gene assigned.
- YPL147W_translocate_2 -> YPL147W_translocate_3 in the cytoplasm. YPL147W_Post_translation_PSTA_sec_SEC61SEC63C_complex, no gene assigned.
- 3 Glucose(3)Mannose(9)GlucoseNAc(2)-PP-dolichol + YPL147W -> 3 dolichyl phosphate + YPL147W_G3M9 in the endoplasmic reticulum. YPL147W_ERNG_NG_OSTC_complex ER N-glycosylation, no gene assigned.
- 3 H2O + YPL147W_G3M9 -> 3 D-glucose + YPL147W_G2M9 in the endoplasmic reticulum. YPL147W_ERNG_FLI_NG_Cwh41p_complex ER Glycan trimming I, no gene assigned.
- 3 H2O + YPL147W_G2M9 -> 3 D-glucose + YPL147W_G1M9 in the endoplasmic reticulum. YPL147W_ERNG_FLII_NG_Rot2p_complex ER Glycan trimming II, no gene assigned.
- 3 H2O + YPL147W_G1M9 -> 3 D-glucose + YPL147W_M9 in the endoplasmic reticulum. YPL147W_ERNG_FLIII_NG_Rot2p_complex ER Glycan trimming III, no gene assigned.
- 3 H2O + YPL147W_M9 -> 3 D-mannose + YPL147W_M8 in the endoplasmic reticulum. YPL147W_ERNG_FLIV_NG_Mns1p_complex ER demanosylation I, no gene assigned.
- H2O + GTP + YPL147W_M8 -> H+ + phosphate + GDP + YPL147W_M8_COP_coated in the endoplasmic reticulum. YPL147W_M8_COPII_TransM_ERGL1B_sec_Sec12p_Sar1p_Sec23p_Sec24p_Bet1p_Bos1p_complex Pre budding complex forming for soluble proteins, no gene assigned.
- 22 H2O + 22 ATP + YPL147W_M9 -> 22 H+ + 22 phosphate + 22 ADP + YPL147W_M9_misf in the endoplasmic reticulum. YPL147W M9 ERAD misfold sec Kar2p complex, no gene assigned.
- YPL147W_M9_misf -> YPL147W_M9_misf_G1 in the endoplasmic reticulum. YPL147W M9 ERAD2B, no gene assigned.
- 3 H2O + YPL147W_M9_misf_G1 -> 3 D-mannose + YPL147W_M9_misf_G2 in the endoplasmic reticulum. YPL147W_M9_ER demanosylation_s_ERAD3A_sec_Mns1p_complex, no gene assigned.
- 3 H2O + YPL147W_M9_misf_G2 -> 3 D-mannose + YPL147W_M9_misf_G3 in the endoplasmic reticulum. YPL147W_M9_ERNG_FL_NG_Htm1p_Pdi1P complex ER demanosylation, no gene assigned.
- YPL147W_M9_misf_G3 -> YPL147W_M9_misf_G4 in the endoplasmic reticulum. YPL147W M9 GPImisfoldII, no gene assigned.
- YPL147W_M9_misf_G4 -> YPL147W_M9_misf_G5 in the endoplasmic reticulum. YPL147W_M9_Survaliancecplx formation of misfoled protein_Yos9p_Hrd3p_Hrd1p_Usa1p_Der1p, no gene assigned.
- YPL147W_M9_misf -> YPL147W_M9_misf2 in the endoplasmic reticulum. YPL147W M9 cycle accumulation, no gene assigned.
- 220 H2O + 220 ATP + YPL147W_M9_misf2 -> 220 H+ + 220 phosphate + 220 ADP + YPL147W_M9_misfolding_acc in the endoplasmic reticulum. YPL147W M9 cycle accumulation sec acc kar2p complex, no gene assigned.
- YPL160W_peptide -> YPL160W_folding in the cytoplasm. YPL160W folding into c, no gene assigned.
- YPL160W_folding -> YPL160W_misfolding in the cytoplasm. YPL160W Misfolding, no gene assigned.
- YPL160W_misfolding -> YPL160W_subunit in the cytoplasm. YPL160W Misfolding, no gene assigned.
- 1417 H2O + 1417 ATP + YPL160W_subunit -> 1417 H+ + 1417 phosphate + 99 L-glutamate + 28 L-methionine + 97 L-alanine + 37 L-glutamine + 1417 ADP + 64 L-aspartate + 60 L-glycine + 41 L-arginine + 39 L-asparagine + 56 L-serine + 13 L-cysteine + 20 L-histidine + 74 L-isoleucine + 52 L-proline + 57 L-threonine + 13 L-tryptophan + 52 L-tyrosine + 77 L-leucine + 100 L-lysine + 59 L-phenylalanine + 53 L-valine in the cytoplasm. r_YPL160W_subunit_degradation, no gene assigned.
- YPL175W_peptide -> YPL175W_translocate_1 in the cytoplasm. YPL175W_Post_translation_PSTB_sec_Sgt2_Get4_Get5_complex, no gene assigned.
- H2O + ATP + YPL175W_translocate_1 -> H+ + phosphate + ADP + YPL175W_translocate_2 in the cytoplasm. YPL175W_Post_translation_PSTB_sec_Get3_complex, no gene assigned.
- YPL189W_peptide -> YPL189W_translocate_1 in the cytoplasm. YPL189W signal peptide recognition, no gene assigned.
- YPL189W_translocate_1 -> YPL189W_translocate_2 in the cytoplasm. YPL189W signal peptide recognition, no gene assigned.
- 2 H2O + 2 GTP + YPL189W_translocate_2 -> H+ + 2 phosphate + 2 GDP + YPL189W_translocate_3 in the cytoplasm. Biding of YPL189W-SRPC-SRC to the translocator SEC61C SRCPC and SRC dissociation, no gene assigned.
- 2 H2O + 2 GTP + YPL189W_translocate_2 -> H+ + 2 phosphate + 2 GDP + YPL189W_translocate_3 in the cytoplasm. Biding of YPL189W-SRPC-SRC to the translocator SEC61C alternative SRCPC and SRC dissociation, no gene assigned.
- YPL214C_peptide -> YPL214C_folding in the cytoplasm. YPL214C folding into c, no gene assigned.
- YPL214C_folding -> YPL214C_misfolding in the cytoplasm. YPL214C Misfolding, no gene assigned.
- YPL214C_misfolding -> YPL214C_subunit in the cytoplasm. YPL214C Misfolding, no gene assigned.
- 702 H2O + 702 ATP + YPL214C_subunit -> 702 H+ + 702 phosphate + 29 L-glutamate + 13 L-methionine + 42 L-alanine + 17 L-glutamine + 702 ADP + 28 L-aspartate + 44 L-glycine + 16 L-arginine + 27 L-asparagine + 41 L-serine + 15 L-cysteine + 7 L-histidine + 38 L-isoleucine + 25 L-proline + 39 L-threonine + 4 L-tryptophan + 12 L-tyrosine + 51 L-leucine + 34 L-lysine + 17 L-phenylalanine + 42 L-valine in the cytoplasm. r_YPL214C_subunit_degradation, no gene assigned.
- YPL221W_peptide -> YPL221W_translocate_1 in the cytoplasm. YPL221W signal peptide recognition, no gene assigned.
- YPL221W_translocate_1 -> YPL221W_translocate_2 in the cytoplasm. YPL221W signal peptide recognition, no gene assigned.
- 2 H2O + 2 GTP + YPL221W_translocate_2 -> H+ + 2 phosphate + 2 GDP + YPL221W_translocate_3 in the cytoplasm. Biding of YPL221W-SRPC-SRC to the translocator SEC61C SRCPC and SRC dissociation, no gene assigned.
- 2 H2O + 2 GTP + YPL221W_translocate_2 -> H+ + 2 phosphate + 2 GDP + YPL221W_translocate_3 in the cytoplasm. Biding of YPL221W-SRPC-SRC to the translocator SEC61C alternative SRCPC and SRC dissociation, no gene assigned.
- 2 Glucose(3)Mannose(9)GlucoseNAc(2)-PP-dolichol + YPL221W -> 2 dolichyl phosphate + YPL221W_G3M9 in the endoplasmic reticulum. YPL221W_ERNG_NG_OSTC_complex ER N-glycosylation, no gene assigned.
- 2 H2O + YPL221W_G3M9 -> 2 D-glucose + YPL221W_G2M9 in the endoplasmic reticulum. YPL221W_ERNG_FLI_NG_Cwh41p_complex ER Glycan trimming I, no gene assigned.
- 2 H2O + YPL221W_G2M9 -> 2 D-glucose + YPL221W_G1M9 in the endoplasmic reticulum. YPL221W_ERNG_FLII_NG_Rot2p_complex ER Glycan trimming II, no gene assigned.
- 2 H2O + YPL221W_G1M9 -> 2 D-glucose + YPL221W_M9 in the endoplasmic reticulum. YPL221W_ERNG_FLIII_NG_Rot2p_complex ER Glycan trimming III, no gene assigned.
- 2 H2O + YPL221W_M9 -> 2 D-mannose + YPL221W_M8 in the endoplasmic reticulum. YPL221W_ERNG_FLIV_NG_Mns1p_complex ER demanosylation I, no gene assigned.
- H2O + GTP + YPL221W_M8 -> H+ + phosphate + GDP + YPL221W_M8_COP_coated in the endoplasmic reticulum. YPL221W_M8_COPII_TransM_ERGL1B_sec_Sec12p_Sar1p_Sec23p_Sec24p_Bet1p_Bos1p_complex Pre budding complex forming for soluble proteins, no gene assigned.
- 20 H2O + 20 ATP + YPL221W_M9 -> 20 H+ + 20 phosphate + 20 ADP + YPL221W_M9_misf in the endoplasmic reticulum. YPL221W M9 ERAD misfold sec Kar2p complex, no gene assigned.
- YPL221W_M9_misf -> YPL221W_M9_misf_G1 in the endoplasmic reticulum. YPL221W M9 ERAD2B, no gene assigned.
- 2 H2O + YPL221W_M9_misf_G1 -> 2 D-mannose + YPL221W_M9_misf_G2 in the endoplasmic reticulum. YPL221W_M9_ER demanosylation_s_ERAD3A_sec_Mns1p_complex, no gene assigned.
- 2 H2O + YPL221W_M9_misf_G2 -> 2 D-mannose + YPL221W_M9_misf_G3 in the endoplasmic reticulum. YPL221W_M9_ERNG_FL_NG_Htm1p_Pdi1P complex ER demanosylation, no gene assigned.
- YPL221W_M9_misf_G3 -> YPL221W_M9_misf_G4 in the endoplasmic reticulum. YPL221W M9 GPImisfoldII, no gene assigned.
- YPL221W_M9_misf_G4 -> YPL221W_M9_misf_G5 in the endoplasmic reticulum. YPL221W M9 sec Cue1p Ubc6p Ubc7p Hrd1p Hrd3p Der1p complex, no gene assigned.
- YPL221W_M9_misf_G4 -> YPL221W_M9_misf_G5 in the endoplasmic reticulum. YPL221W M9 ERADM2 sec Cue1p Ubc6p Ubc7p Doa10p complex, no gene assigned.
- YPL221W_M9_misf -> YPL221W_M9_misf2 in the endoplasmic reticulum. YPL221W M9 cycle accumulation, no gene assigned.
- 200 H2O + 200 ATP + YPL221W_M9_misf2 -> 200 H+ + 200 phosphate + 200 ADP + YPL221W_M9_misfolding_acc in the endoplasmic reticulum. YPL221W M9 cycle accumulation sec acc kar2p complex, no gene assigned.
- YPL227C_peptide -> YPL227C_translocate_1 in the cytoplasm. YPL227C signal peptide recognition, no gene assigned.
- YPL227C_translocate_1 -> YPL227C_translocate_2 in the cytoplasm. YPL227C signal peptide recognition, no gene assigned.
- 2 H2O + 2 GTP + YPL227C_translocate_2 -> H+ + 2 phosphate + 2 GDP + YPL227C_translocate_3 in the cytoplasm. Biding of YPL227C-SRPC-SRC to the translocator SEC61C SRCPC and SRC dissociation, no gene assigned.
- 2 H2O + 2 GTP + YPL227C_translocate_2 -> H+ + 2 phosphate + 2 GDP + YPL227C_translocate_3 in the cytoplasm. Biding of YPL227C-SRPC-SRC to the translocator SEC61C alternative SRCPC and SRC dissociation, no gene assigned.
- 2 Glucose(3)Mannose(9)GlucoseNAc(2)-PP-dolichol + YPL227C -> 2 dolichyl phosphate + YPL227C_G3M9 in the endoplasmic reticulum. YPL227C_ERNG_NG_OSTC_complex ER N-glycosylation, no gene assigned.
- 2 H2O + YPL227C_G3M9 -> 2 D-glucose + YPL227C_G2M9 in the endoplasmic reticulum. YPL227C_ERNG_FLI_NG_Cwh41p_complex ER Glycan trimming I, no gene assigned.
- 2 H2O + YPL227C_G2M9 -> 2 D-glucose + YPL227C_G1M9 in the endoplasmic reticulum. YPL227C_ERNG_FLII_NG_Rot2p_complex ER Glycan trimming II, no gene assigned.
- 2 H2O + YPL227C_G1M9 -> 2 D-glucose + YPL227C_M9 in the endoplasmic reticulum. YPL227C_ERNG_FLIII_NG_Rot2p_complex ER Glycan trimming III, no gene assigned.
- 2 H2O + YPL227C_M9 -> 2 D-mannose + YPL227C_M8 in the endoplasmic reticulum. YPL227C_ERNG_FLIV_NG_Mns1p_complex ER demanosylation I, no gene assigned.
- H2O + GTP + YPL227C_M8 -> H+ + phosphate + GDP + YPL227C_M8_COP_coated in the endoplasmic reticulum. YPL227C_M8_COPII_TransM_ERGL1B_sec_Sec12p_Sar1p_Sec23p_Sec24p_Bet1p_Bos1p_complex Pre budding complex forming for soluble proteins, no gene assigned.
- 8 H2O + 8 ATP + YPL227C_M9 -> 8 H+ + 8 phosphate + 8 ADP + YPL227C_M9_misf in the endoplasmic reticulum. YPL227C M9 ERAD misfold sec Kar2p complex, no gene assigned.
- YPL227C_M9_misf -> YPL227C_M9_misf_G1 in the endoplasmic reticulum. YPL227C M9 ERAD2B, no gene assigned.
- 2 H2O + YPL227C_M9_misf_G1 -> 2 D-mannose + YPL227C_M9_misf_G2 in the endoplasmic reticulum. YPL227C_M9_ER demanosylation_s_ERAD3A_sec_Mns1p_complex, no gene assigned.
- 2 H2O + YPL227C_M9_misf_G2 -> 2 D-mannose + YPL227C_M9_misf_G3 in the endoplasmic reticulum. YPL227C_M9_ERNG_FL_NG_Htm1p_Pdi1P complex ER demanosylation, no gene assigned.
- YPL227C_M9_misf_G3 -> YPL227C_M9_misf_G4 in the endoplasmic reticulum. YPL227C M9 GPImisfoldII, no gene assigned.
- YPL227C_M9_misf_G4 -> YPL227C_M9_misf_G5 in the endoplasmic reticulum. YPL227C M9 sec Cue1p Ubc6p Ubc7p Hrd1p Hrd3p Der1p complex, no gene assigned.
- YPL227C_M9_misf_G4 -> YPL227C_M9_misf_G5 in the endoplasmic reticulum. YPL227C M9 ERADM2 sec Cue1p Ubc6p Ubc7p Doa10p complex, no gene assigned.
- YPL227C_M9_misf -> YPL227C_M9_misf2 in the endoplasmic reticulum. YPL227C M9 cycle accumulation, no gene assigned.
- 80 H2O + 80 ATP + YPL227C_M9_misf2 -> 80 H+ + 80 phosphate + 80 ADP + YPL227C_M9_misfolding_acc in the endoplasmic reticulum. YPL227C M9 cycle accumulation sec acc kar2p complex, no gene assigned.
- YPL231W_peptide -> YPL231W_folding in the cytoplasm. YPL231W folding into c, no gene assigned.
- YPL231W_folding -> YPL231W_misfolding in the cytoplasm. YPL231W Misfolding, no gene assigned.
- YPL231W_misfolding -> YPL231W_subunit in the cytoplasm. YPL231W Misfolding, no gene assigned.
- 2453 H2O + 2453 ATP + YPL231W_subunit -> 2453 H+ + 2453 phosphate + 163 L-glutamate + 45 L-methionine + 182 L-alanine + 73 L-glutamine + 2453 ADP + 95 L-aspartate + 139 L-glycine + 66 L-arginine + 74 L-asparagine + 139 L-serine + 10 L-cysteine + 30 L-histidine + 114 L-isoleucine + 80 L-proline + 107 L-threonine + 19 L-tryptophan + 56 L-tyrosine + 157 L-leucine + 143 L-lysine + 68 L-phenylalanine + 128 L-valine in the cytoplasm. r_YPL231W_subunit_degradation, no gene assigned.
- YPL234C_peptide -> YPL234C_translocate_1 in the cytoplasm. YPL234C signal peptide recognition, no gene assigned.
- YPL234C_translocate_1 -> YPL234C_translocate_2 in the cytoplasm. YPL234C signal peptide recognition, no gene assigned.
- 2 H2O + 2 GTP + YPL234C_translocate_2 -> H+ + 2 phosphate + 2 GDP + YPL234C_translocate_3 in the cytoplasm. Biding of YPL234C-SRPC-SRC to the translocator SEC61C SRCPC and SRC dissociation, no gene assigned.
- 2 H2O + 2 GTP + YPL234C_translocate_2 -> H+ + 2 phosphate + 2 GDP + YPL234C_translocate_3 in the cytoplasm. Biding of YPL234C-SRPC-SRC to the translocator SEC61C alternative SRCPC and SRC dissociation, no gene assigned.
- YPL244C_peptide -> YPL244C_translocate_1 in the cytoplasm. YPL244C signal peptide recognition, no gene assigned.
- YPL244C_translocate_1 -> YPL244C_translocate_2 in the cytoplasm. YPL244C signal peptide recognition, no gene assigned.
- 2 H2O + 2 GTP + YPL244C_translocate_2 -> H+ + 2 phosphate + 2 GDP + YPL244C_translocate_3 in the cytoplasm. Biding of YPL244C-SRPC-SRC to the translocator SEC61C SRCPC and SRC dissociation, no gene assigned.
- 2 H2O + 2 GTP + YPL244C_translocate_2 -> H+ + 2 phosphate + 2 GDP + YPL244C_translocate_3 in the cytoplasm. Biding of YPL244C-SRPC-SRC to the translocator SEC61C alternative SRCPC and SRC dissociation, no gene assigned.
- Glucose(3)Mannose(9)GlucoseNAc(2)-PP-dolichol + YPL244C -> dolichyl phosphate + YPL244C_G3M9 in the endoplasmic reticulum. YPL244C_ERNG_NG_OSTC_complex ER N-glycosylation, no gene assigned.
- H2O + YPL244C_G3M9 -> D-glucose + YPL244C_G2M9 in the endoplasmic reticulum. YPL244C_ERNG_FLI_NG_Cwh41p_complex ER Glycan trimming I, no gene assigned.
- H2O + YPL244C_G2M9 -> D-glucose + YPL244C_G1M9 in the endoplasmic reticulum. YPL244C_ERNG_FLII_NG_Rot2p_complex ER Glycan trimming II, no gene assigned.
- H2O + YPL244C_G1M9 -> D-glucose + YPL244C_M9 in the endoplasmic reticulum. YPL244C_ERNG_FLIII_NG_Rot2p_complex ER Glycan trimming III, no gene assigned.
- H2O + YPL244C_M9 -> D-mannose + YPL244C_M8 in the endoplasmic reticulum. YPL244C_ERNG_FLIV_NG_Mns1p_complex ER demanosylation I, no gene assigned.
- H2O + GTP + YPL244C_M8 -> H+ + phosphate + GDP + YPL244C_M8_COP_coated in the endoplasmic reticulum. YPL244C_M8_COPII_TransM_ERGL1B_sec_Sec12p_Sar1p_Sec23p_Sec24p_Bet1p_Bos1p_complex Pre budding complex forming for soluble proteins, no gene assigned.
- 9 H2O + 9 ATP + YPL244C_M9 -> 9 H+ + 9 phosphate + 9 ADP + YPL244C_M9_misf in the endoplasmic reticulum. YPL244C M9 ERAD misfold sec Kar2p complex, no gene assigned.
- YPL244C_M9_misf -> YPL244C_M9_misf_G1 in the endoplasmic reticulum. YPL244C M9 ERAD2B, no gene assigned.
- H2O + YPL244C_M9_misf_G1 -> D-mannose + YPL244C_M9_misf_G2 in the endoplasmic reticulum. YPL244C_M9_ER demanosylation_s_ERAD3A_sec_Mns1p_complex, no gene assigned.
- H2O + YPL244C_M9_misf_G2 -> D-mannose + YPL244C_M9_misf_G3 in the endoplasmic reticulum. YPL244C_M9_ERNG_FL_NG_Htm1p_Pdi1P complex ER demanosylation, no gene assigned.
- YPL244C_M9_misf_G3 -> YPL244C_M9_misf_G4 in the endoplasmic reticulum. YPL244C M9 GPImisfoldII, no gene assigned.
- YPL244C_M9_misf_G4 -> YPL244C_M9_misf_G5 in the endoplasmic reticulum. YPL244C M9 sec Cue1p Ubc6p Ubc7p Hrd1p Hrd3p Der1p complex, no gene assigned.
- YPL244C_M9_misf_G4 -> YPL244C_M9_misf_G5 in the endoplasmic reticulum. YPL244C M9 ERADM2 sec Cue1p Ubc6p Ubc7p Doa10p complex, no gene assigned.
- YPL244C_M9_misf -> YPL244C_M9_misf2 in the endoplasmic reticulum. YPL244C M9 cycle accumulation, no gene assigned.
- 90 H2O + 90 ATP + YPL244C_M9_misf2 -> 90 H+ + 90 phosphate + 90 ADP + YPL244C_M9_misfolding_acc in the endoplasmic reticulum. YPL244C M9 cycle accumulation sec acc kar2p complex, no gene assigned.
- YPL258C_peptide -> YPL258C_folding in the cytoplasm. YPL258C folding into c, no gene assigned.
- YPL258C_folding -> YPL258C_misfolding in the cytoplasm. YPL258C Misfolding, no gene assigned.
- YPL258C_misfolding -> YPL258C_subunit in the cytoplasm. YPL258C Misfolding, no gene assigned.
- 716 H2O + 716 ATP + YPL258C_subunit -> 716 H+ + 716 phosphate + 43 L-glutamate + 8 L-methionine + 43 L-alanine + 13 L-glutamine + 716 ADP + 27 L-aspartate + 32 L-glycine + 18 L-arginine + 27 L-asparagine + 31 L-serine + 17 L-cysteine + 14 L-histidine + 38 L-isoleucine + 27 L-proline + 35 L-threonine + 6 L-tryptophan + 25 L-tyrosine + 53 L-leucine + 39 L-lysine + 15 L-phenylalanine + 41 L-valine in the cytoplasm. r_YPL258C_subunit_degradation, no gene assigned.
- YPL262W_peptide -> YPL262W_folding in the cytoplasm. YPL262W folding into c, no gene assigned.
- YPL262W_folding -> YPL262W_misfolding in the cytoplasm. YPL262W Misfolding, no gene assigned.
- YPL262W_misfolding -> YPL262W_subunit in the cytoplasm. YPL262W Misfolding, no gene assigned.
- 634 H2O + 634 ATP + YPL262W_subunit -> 634 H+ + 634 phosphate + 31 L-glutamate + 12 L-methionine + 44 L-alanine + 26 L-glutamine + 634 ADP + 15 L-aspartate + 37 L-glycine + 15 L-arginine + 31 L-asparagine + 34 L-serine + 8 L-cysteine + 15 L-histidine + 30 L-isoleucine + 21 L-proline + 28 L-threonine + 2 L-tryptophan + 7 L-tyrosine + 45 L-leucine + 35 L-lysine + 22 L-phenylalanine + 31 L-valine in the cytoplasm. r_YPL262W_subunit_degradation, no gene assigned.
- YPL265W_peptide -> YPL265W_translocate_1 in the cytoplasm. YPL265W_Post_translation_PSTA_sec_RAC_complex, no gene assigned.
- H2O + ATP + YPL265W_translocate_1 -> H+ + phosphate + ADP + YPL265W_translocate_2 in the cytoplasm. YPL265W_Post_translation_PSTA_sec_Ssa1_Ydj1_Snl1_complex, no gene assigned.
- YPL265W_translocate_2 -> YPL265W_translocate_3 in the cytoplasm. YPL265W_Post_translation_PSTA_sec_SEC61SEC63C_complex, no gene assigned.
- YPL273W_peptide -> YPL273W_folding in the cytoplasm. YPL273W folding into c, no gene assigned.
- YPL273W_folding -> YPL273W_misfolding in the cytoplasm. YPL273W Misfolding, no gene assigned.
- YPL273W_misfolding -> YPL273W_subunit in the cytoplasm. YPL273W Misfolding, no gene assigned.
- 422 H2O + 422 ATP + YPL273W_subunit -> 422 H+ + 422 phosphate + 23 L-glutamate + 6 L-methionine + 16 L-alanine + 10 L-glutamine + 422 ADP + 19 L-aspartate + 21 L-glycine + 11 L-arginine + 24 L-asparagine + 26 L-serine + 6 L-cysteine + 5 L-histidine + 29 L-isoleucine + 16 L-proline + 16 L-threonine + 6 L-tryptophan + 12 L-tyrosine + 29 L-leucine + 21 L-lysine + 15 L-phenylalanine + 15 L-valine in the cytoplasm. r_YPL273W_subunit_degradation, no gene assigned.
- YPL274W_peptide -> YPL274W_translocate_1 in the cytoplasm. YPL274W_Post_translation_PSTA_sec_RAC_complex, no gene assigned.
- H2O + ATP + YPL274W_translocate_1 -> H+ + phosphate + ADP + YPL274W_translocate_2 in the cytoplasm. YPL274W_Post_translation_PSTA_sec_Ssa1_Ydj1_Snl1_complex, no gene assigned.
- YPL274W_translocate_2 -> YPL274W_translocate_3 in the cytoplasm. YPL274W_Post_translation_PSTA_sec_SEC61SEC63C_complex, no gene assigned.
- 2 Glucose(3)Mannose(9)GlucoseNAc(2)-PP-dolichol + YPL274W -> 2 dolichyl phosphate + YPL274W_G3M9 in the endoplasmic reticulum. YPL274W_ERNG_NG_OSTC_complex ER N-glycosylation, no gene assigned.
- 2 H2O + YPL274W_G3M9 -> 2 D-glucose + YPL274W_G2M9 in the endoplasmic reticulum. YPL274W_ERNG_FLI_NG_Cwh41p_complex ER Glycan trimming I, no gene assigned.
- 2 H2O + YPL274W_G2M9 -> 2 D-glucose + YPL274W_G1M9 in the endoplasmic reticulum. YPL274W_ERNG_FLII_NG_Rot2p_complex ER Glycan trimming II, no gene assigned.
- 2 H2O + YPL274W_G1M9 -> 2 D-glucose + YPL274W_M9 in the endoplasmic reticulum. YPL274W_ERNG_FLIII_NG_Rot2p_complex ER Glycan trimming III, no gene assigned.
- 2 H2O + YPL274W_M9 -> 2 D-mannose + YPL274W_M8 in the endoplasmic reticulum. YPL274W_ERNG_FLIV_NG_Mns1p_complex ER demanosylation I, no gene assigned.
- H2O + GTP + YPL274W_M8 -> H+ + phosphate + GDP + YPL274W_M8_COP_coated in the endoplasmic reticulum. YPL274W_M8_COPII_TransM_ERGL1B_sec_Sec12p_Sar1p_Sec23p_Sec24p_Bet1p_Bos1p_complex Pre budding complex forming for soluble proteins, no gene assigned.
- 15 H2O + 15 ATP + YPL274W_M9 -> 15 H+ + 15 phosphate + 15 ADP + YPL274W_M9_misf in the endoplasmic reticulum. YPL274W M9 ERAD misfold sec Kar2p complex, no gene assigned.
- YPL274W_M9_misf -> YPL274W_M9_misf_G1 in the endoplasmic reticulum. YPL274W M9 ERAD2B, no gene assigned.
- 2 H2O + YPL274W_M9_misf_G1 -> 2 D-mannose + YPL274W_M9_misf_G2 in the endoplasmic reticulum. YPL274W_M9_ER demanosylation_s_ERAD3A_sec_Mns1p_complex, no gene assigned.
- 2 H2O + YPL274W_M9_misf_G2 -> 2 D-mannose + YPL274W_M9_misf_G3 in the endoplasmic reticulum. YPL274W_M9_ERNG_FL_NG_Htm1p_Pdi1P complex ER demanosylation, no gene assigned.
- YPL274W_M9_misf_G3 -> YPL274W_M9_misf_G4 in the endoplasmic reticulum. YPL274W M9 GPImisfoldII, no gene assigned.
- YPL274W_M9_misf_G4 -> YPL274W_M9_misf_G5 in the endoplasmic reticulum. YPL274W_M9_Survaliancecplx formation of misfoled protein_Yos9p_Hrd3p_Hrd1p_Usa1p_Der1p, no gene assigned.
- YPL274W_M9_misf -> YPL274W_M9_misf2 in the endoplasmic reticulum. YPL274W M9 cycle accumulation, no gene assigned.
- 150 H2O + 150 ATP + YPL274W_M9_misf2 -> 150 H+ + 150 phosphate + 150 ADP + YPL274W_M9_misfolding_acc in the endoplasmic reticulum. YPL274W M9 cycle accumulation sec acc kar2p complex, no gene assigned.
- YPL280W_peptide -> YPL280W_folding in the cytoplasm. YPL280W folding into c, no gene assigned.
- YPL280W_folding -> YPL280W_misfolding in the cytoplasm. YPL280W Misfolding, no gene assigned.
- YPL280W_misfolding -> YPL280W_subunit in the cytoplasm. YPL280W Misfolding, no gene assigned.
- 308 H2O + 308 ATP + YPL280W_subunit -> 308 H+ + 308 phosphate + 12 L-glutamate + 3 L-methionine + 23 L-alanine + L-glutamine + 308 ADP + 15 L-aspartate + 22 L-glycine + 8 L-arginine + 12 L-asparagine + 15 L-serine + L-cysteine + 6 L-histidine + 19 L-isoleucine + 9 L-proline + 16 L-threonine + 2 L-tryptophan + 10 L-tyrosine + 18 L-leucine + 19 L-lysine + 15 L-phenylalanine + 12 L-valine in the cytoplasm. r_YPL280W_subunit_degradation, no gene assigned.
- YPL281C_peptide -> YPL281C_folding in the cytoplasm. YPL281C folding into c, no gene assigned.
- YPL281C_folding -> YPL281C_misfolding in the cytoplasm. YPL281C Misfolding, no gene assigned.
- YPL281C_misfolding -> YPL281C_subunit in the cytoplasm. YPL281C Misfolding, no gene assigned.
- 568 H2O + 568 ATP + YPL281C_subunit -> 568 H+ + 568 phosphate + 32 L-glutamate + 9 L-methionine + 46 L-alanine + 11 L-glutamine + 568 ADP + 26 L-aspartate + 38 L-glycine + 17 L-arginine + 21 L-asparagine + 32 L-serine + 7 L-cysteine + 10 L-histidine + 33 L-isoleucine + 16 L-proline + 19 L-threonine + 5 L-tryptophan + 14 L-tyrosine + 37 L-leucine + 25 L-lysine + 12 L-phenylalanine + 28 L-valine in the cytoplasm. r_YPL281C_subunit_degradation, no gene assigned.
- YPR002W_peptide -> YPR002W_folding in the cytoplasm. YPR002W folding into c, no gene assigned.
- YPR002W_folding -> YPR002W_misfolding in the cytoplasm. YPR002W Misfolding, no gene assigned.
- YPR002W_misfolding -> YPR002W_subunit in the cytoplasm. YPR002W Misfolding, no gene assigned.
- 670 H2O + 670 ATP + YPR002W_subunit -> 670 H+ + 670 phosphate + 23 L-glutamate + 13 L-methionine + 46 L-alanine + 19 L-glutamine + 670 ADP + 31 L-aspartate + 30 L-glycine + 22 L-arginine + 27 L-asparagine + 29 L-serine + 6 L-cysteine + 14 L-histidine + 35 L-isoleucine + 20 L-proline + 28 L-threonine + 5 L-tryptophan + 17 L-tyrosine + 51 L-leucine + 44 L-lysine + 22 L-phenylalanine + 35 L-valine in the cytoplasm. r_YPR002W_subunit_degradation, no gene assigned.
- YPR003C_peptide -> YPR003C_translocate_1 in the cytoplasm. YPR003C_Post_translation_PSTA_sec_RAC_complex, no gene assigned.
- H2O + ATP + YPR003C_translocate_1 -> H+ + phosphate + ADP + YPR003C_translocate_2 in the cytoplasm. YPR003C_Post_translation_PSTA_sec_Ssa1_Ydj1_Snl1_complex, no gene assigned.
- YPR003C_translocate_2 -> YPR003C_translocate_3 in the cytoplasm. YPR003C_Post_translation_PSTA_sec_SEC61SEC63C_complex, no gene assigned.
- YPR026W_peptide -> YPR026W_translocate_1 in the cytoplasm. YPR026W signal peptide recognition, no gene assigned.
- YPR026W_translocate_1 -> YPR026W_translocate_2 in the cytoplasm. YPR026W signal peptide recognition, no gene assigned.
- 2 H2O + 2 GTP + YPR026W_translocate_2 -> H+ + 2 phosphate + 2 GDP + YPR026W_translocate_3 in the cytoplasm. Biding of YPR026W-SRPC-SRC to the translocator SEC61C SRCPC and SRC dissociation, no gene assigned.
- 2 H2O + 2 GTP + YPR026W_translocate_2 -> H+ + 2 phosphate + 2 GDP + YPR026W_translocate_3 in the cytoplasm. Biding of YPR026W-SRPC-SRC to the translocator SEC61C alternative SRCPC and SRC dissociation, no gene assigned.
- 28 Glucose(3)Mannose(9)GlucoseNAc(2)-PP-dolichol + YPR026W -> 28 dolichyl phosphate + YPR026W_G3M9 in the endoplasmic reticulum. YPR026W_ERNG_NG_OSTC_complex ER N-glycosylation, no gene assigned.
- 28 H2O + YPR026W_G3M9 -> 28 D-glucose + YPR026W_G2M9 in the endoplasmic reticulum. YPR026W_ERNG_FLI_NG_Cwh41p_complex ER Glycan trimming I, no gene assigned.
- 28 H2O + YPR026W_G2M9 -> 28 D-glucose + YPR026W_G1M9 in the endoplasmic reticulum. YPR026W_ERNG_FLII_NG_Rot2p_complex ER Glycan trimming II, no gene assigned.
- 28 H2O + YPR026W_G1M9 -> 28 D-glucose + YPR026W_M9 in the endoplasmic reticulum. YPR026W_ERNG_FLIII_NG_Rot2p_complex ER Glycan trimming III, no gene assigned.
- 28 H2O + YPR026W_M9 -> 28 D-mannose + YPR026W_M8 in the endoplasmic reticulum. YPR026W_ERNG_FLIV_NG_Mns1p_complex ER demanosylation I, no gene assigned.
- H2O + GTP + YPR026W_M8 -> H+ + phosphate + GDP + YPR026W_M8_COP_coated in the endoplasmic reticulum. YPR026W_M8_s_COPII_normal_ERGL1A_sec_Sec12p_Sar1p_Sec23p_Sec24p_Erv29p_Bet1p_Bos1p_complex Pre budding complex forming for soluble proteins, no gene assigned.
- 30 H2O + 30 ATP + YPR026W_M9 -> 30 H+ + 30 phosphate + 30 ADP + YPR026W_M9_misf in the endoplasmic reticulum. YPR026W M9 ERAD misfold sec Kar2p complex, no gene assigned.
- YPR026W_M9_misf -> YPR026W_M9_misf_G1 in the endoplasmic reticulum. YPR026W M9 ERAD2B, no gene assigned.
- 28 H2O + YPR026W_M9_misf_G1 -> 28 D-mannose + YPR026W_M9_misf_G2 in the endoplasmic reticulum. YPR026W_M9_ER demanosylation_s_ERAD3A_sec_Mns1p_complex, no gene assigned.
- 28 H2O + YPR026W_M9_misf_G2 -> 28 D-mannose + YPR026W_M9_misf_G3 in the endoplasmic reticulum. YPR026W_M9_ERNG_FL_NG_Htm1p_Pdi1P complex ER demanosylation, no gene assigned.
- YPR026W_M9_misf_G3 -> YPR026W_M9_misf_G4 in the endoplasmic reticulum. YPR026W M9 GPImisfoldII, no gene assigned.
- YPR026W_M9_misf_G4 -> YPR026W_M9_misf_G5 in the endoplasmic reticulum. YPR026W_M9_Survaliancecplx formation of misfoled protein_Yos9p_Hrd3p_Hrd1p_Usa1p_Der1p, no gene assigned.
- YPR026W_M9_misf -> YPR026W_M9_misf2 in the endoplasmic reticulum. YPR026W M9 cycle accumulation, no gene assigned.
- 300 H2O + 300 ATP + YPR026W_M9_misf2 -> 300 H+ + 300 phosphate + 300 ADP + YPR026W_M9_misfolding_acc in the endoplasmic reticulum. YPR026W M9 cycle accumulation sec acc kar2p complex, no gene assigned.
- YPR033C_peptide -> YPR033C_folding in the cytoplasm. YPR033C folding into c, no gene assigned.
- YPR033C_folding -> YPR033C_misfolding in the cytoplasm. YPR033C Misfolding, no gene assigned.
- YPR033C_misfolding -> YPR033C_subunit in the cytoplasm. YPR033C Misfolding, no gene assigned.
- 709 H2O + 709 ATP + YPR033C_subunit -> 709 H+ + 709 phosphate + 40 L-glutamate + 13 L-methionine + 52 L-alanine + 16 L-glutamine + 709 ADP + 35 L-aspartate + 40 L-glycine + 22 L-arginine + 16 L-asparagine + 46 L-serine + 5 L-cysteine + 6 L-histidine + 39 L-isoleucine + 15 L-proline + 28 L-threonine + 4 L-tryptophan + 17 L-tyrosine + 44 L-leucine + 54 L-lysine + 20 L-phenylalanine + 35 L-valine in the cytoplasm. r_YPR033C_subunit_degradation, no gene assigned.
- YPR035W_peptide -> YPR035W_folding in the cytoplasm. YPR035W folding into c, no gene assigned.
- YPR035W_folding -> YPR035W_misfolding in the cytoplasm. YPR035W Misfolding, no gene assigned.
- YPR035W_misfolding -> YPR035W_subunit in the cytoplasm. YPR035W Misfolding, no gene assigned.
- 481 H2O + 481 ATP + YPR035W_subunit -> 481 H+ + 481 phosphate + 27 L-glutamate + 13 L-methionine + 30 L-alanine + 12 L-glutamine + 481 ADP + 23 L-aspartate + 35 L-glycine + 22 L-arginine + 15 L-asparagine + 21 L-serine + 7 L-cysteine + 11 L-histidine + 24 L-isoleucine + 18 L-proline + 16 L-threonine + 7 L-tryptophan + 21 L-tyrosine + 20 L-leucine + 21 L-lysine + 13 L-phenylalanine + 15 L-valine in the cytoplasm. r_YPR035W_subunit_degradation, no gene assigned.
- YPR036W_peptide -> YPR036W_translocate_1 in the cytoplasm. YPR036W_Post_translation_PSTA_sec_RAC_complex, no gene assigned.
- H2O + ATP + YPR036W_translocate_1 -> H+ + phosphate + ADP + YPR036W_translocate_2 in the cytoplasm. YPR036W_Post_translation_PSTA_sec_Ssa1_Ydj1_Snl1_complex, no gene assigned.
- YPR036W_translocate_2 -> YPR036W_translocate_3 in the cytoplasm. YPR036W_Post_translation_PSTA_sec_SEC61SEC63C_complex, no gene assigned.
- YPR074C_peptide -> YPR074C_folding in the cytoplasm. YPR074C folding into c, no gene assigned.
- YPR074C_folding -> YPR074C_misfolding in the cytoplasm. YPR074C Misfolding, no gene assigned.
- YPR074C_misfolding -> YPR074C_subunit in the cytoplasm. YPR074C Misfolding, no gene assigned.
- 884 H2O + 884 ATP + YPR074C_subunit -> 884 H+ + 884 phosphate + 35 L-glutamate + 12 L-methionine + 68 L-alanine + 23 L-glutamine + 884 ADP + 34 L-aspartate + 58 L-glycine + 22 L-arginine + 31 L-asparagine + 57 L-serine + 2 L-cysteine + 17 L-histidine + 36 L-isoleucine + 38 L-proline + 37 L-threonine + 9 L-tryptophan + 26 L-tyrosine + 63 L-leucine + 43 L-lysine + 28 L-phenylalanine + 42 L-valine in the cytoplasm. r_YPR074C_subunit_degradation, no gene assigned.
- YPR081C_peptide -> YPR081C_folding in the cytoplasm. YPR081C folding into c, no gene assigned.
- YPR081C_folding -> YPR081C_misfolding in the cytoplasm. YPR081C Misfolding, no gene assigned.
- YPR081C_misfolding -> YPR081C_subunit in the cytoplasm. YPR081C Misfolding, no gene assigned.
- 803 H2O + 803 ATP + YPR081C_subunit -> 803 H+ + 803 phosphate + 46 L-glutamate + 19 L-methionine + 21 L-alanine + 25 L-glutamine + 803 ADP + 36 L-aspartate + 37 L-glycine + 36 L-arginine + 34 L-asparagine + 40 L-serine + 8 L-cysteine + 13 L-histidine + 44 L-isoleucine + 25 L-proline + 38 L-threonine + 6 L-tryptophan + 13 L-tyrosine + 58 L-leucine + 46 L-lysine + 39 L-phenylalanine + 35 L-valine in the cytoplasm. r_YPR081C_subunit_degradation, no gene assigned.
- YPR118W_peptide -> YPR118W_folding in the cytoplasm. YPR118W folding into c, no gene assigned.
- YPR118W_folding -> YPR118W_misfolding in the cytoplasm. YPR118W Misfolding, no gene assigned.
- YPR118W_misfolding -> YPR118W_subunit in the cytoplasm. YPR118W Misfolding, no gene assigned.
- 534 H2O + 534 ATP + YPR118W_subunit -> 534 H+ + 534 phosphate + 26 L-glutamate + 6 L-methionine + 24 L-alanine + 8 L-glutamine + 534 ADP + 27 L-aspartate + 27 L-glycine + 13 L-arginine + 24 L-asparagine + 33 L-serine + 4 L-cysteine + 4 L-histidine + 35 L-isoleucine + 19 L-proline + 31 L-threonine + 3 L-tryptophan + 12 L-tyrosine + 41 L-leucine + 26 L-lysine + 15 L-phenylalanine + 34 L-valine in the cytoplasm. r_YPR118W_subunit_degradation, no gene assigned.
- YPR121W_peptide -> YPR121W_translocate_1 in the cytoplasm. YPR121W signal peptide recognition, no gene assigned.
- YPR121W_translocate_1 -> YPR121W_translocate_2 in the cytoplasm. YPR121W signal peptide recognition, no gene assigned.